Cardiolipin Biosynthesis CL(18:0/18:1(9Z)/14:0/20:5(5Z,8Z,11Z,14Z,17Z)) (SMP0289858)

Organism: Mus musculus
Category: Metabolite Pathway / Metabolic

Description
Cardiolipin (CL) is an important component of the inner mitochondrial membrane where it constitutes about 20% of the total lipid composition. It is essential for the optimal function of numerous enzymes that are involved in mitochondrial energy metabolism (Wikipedia). Cardiolipin biosynthesis occurs mainly in the mitochondria, but there also exists an alternative synthesis route for CDP-diacylglycerol that takes place in the endoplasmic reticulum. This second route may supplement this pathway. All membrane-localized enzymes are coloured dark green in the image. First, dihydroxyacetone phosphate (or glycerone phosphate) from glycolysis is used by the cytosolic enzyme glycerol-3-phosphate dehydrogenase [NAD(+)] to synthesize sn-glycerol 3-phosphate. Second, the mitochondrial outer membrane enzyme glycerol-3-phosphate acyltransferase esterifies an acyl-group to the sn-1 position of sn-glycerol 3-phosphate to form 1-acyl-sn-glycerol 3-phosphate (lysophosphatidic acid or LPA). Third, the enzyme 1-acyl-sn-glycerol-3-phosphate acyltransferase converts LPA into phosphatidic acid (PA or 1,2-diacyl-sn-glycerol 3-phosphate) by esterifying an acyl-group to the sn-2 position of the glycerol backbone. PA is then transferred to the inner mitochondrial membrane to continue cardiolipin synthesis. Fourth, magnesium-dependent phosphatidate cytidylyltransferase catalyzes the conversion of PA into CDP-diacylglycerol. Fifth, CDP-diacylglycerol--glycerol-3-phosphate 3-phosphatidyltransferase synthesizes phosphatidylglycerophosphate (PGP). Sixth, phosphatidylglycerophosphatase and protein-tyrosine phosphatase dephosphorylates PGP to form phosphatidylglycerol (PG). Last, cardiolipin synthase catalyzes the synthesis of cardiolipin by transferring a phosphatidyl group from a second CDP-diacylglycerol to PG. It requires a divalent metal cation cofactor.

Reactions among these elements
1. Dihydroxyacetone phosphate + NADH => Glycerol 3-phosphate + NAD; catalysed by Glycerol-3-phosphate dehydrogenase [NAD(+)], cytoplasmic (Gpd1)
2. LysoPA(18:0/0:0) + Oleoyl-CoA => PA(18:0/18:1(9Z)) + Coenzyme A; catalysed by 1-Acyl-sn-glycerol-3-phosphate acyltransferase epsilon (Agpat5)
3. Cytidine triphosphate + PA(18:0/18:1(9Z)) => Pyrophosphate + CDP-DG(18:0/18:1(9Z)); catalysed by Phosphatidate cytidylyltransferase 2 (Cds2)
4. CDP-DG(18:0/18:1(9Z)) + Glycerol 3-phosphate => PGP(18:0/18:1(9Z)) + Cytidine monophosphate; catalysed by CDP-diacylglycerol--glycerol-3-phosphate 3-phosphatidyltransferase, mitochondrial (Pgs1)

Proteins
Glycerol-3-phosphate dehydrogenase [NAD(+)], cytoplasmic (Gpd1, P13707); Glycerol-3-phosphate dehydrogenase [NAD(+)], cytoplasmic (Gpd1, Q5DTS5); 1-Acyl-sn-glycerol-3-phosphate acyltransferase epsilon (Agpat5, Q9D1E8); 1-acyl-sn-glycerol-3-phosphate acyltransferase epsilon (Agpat5, Q8CGN6); Phosphatidate cytidylyltransferase 2 (Cds2, Q99L43); Phosphatidate cytidylyltransferase 2 (Cds2, Q6NSU1); CDP-diacylglycerol--glycerol-3-phosphate 3-phosphatidyltransferase, mitochondrial (Pgs1, Q8BHF7); CDP-diacylglycerol--glycerol-3-phosphate 3-phosphatidyltransferase, mitochondrial (Pgs1, Q8R4R7); Phosphatidylglycerophosphatase and protein-tyrosine phosphatase 1 (Ptpmt1, Q66GT5); Phosphatidylglycerophosphatase and protein-tyrosine phosphatase 1 (Ptpmt1, Q9D622); Glycerol-3-phosphate acyltransferase; Cardiolipin synthase

Genes in the diagram
Gpam, Crls1

Metabolites
CDP-DG(14:0/20:5(5Z,8Z,11Z,14Z,17Z)); CDP-DG(18:0/18:1(9Z)); Coenzyme A; Cytidine monophosphate; Cytidine triphosphate; Dihydroxyacetone phosphate; Glycerol 3-phosphate; Heptadecanoyl-CoA; Hydrogen Ion; LysoPA(18:0/0:0); NAD; NADH; Oleoyl-CoA; PA(18:0/18:1(9Z)); PG(16:0/16:0); PGP(18:0/18:1(9Z)); Phosphate; Pyrophosphate; Water

References
PMID 3027100, PMID 3755721, PMID 3015943, PMID 1721057, PMID 16682971, PMID 16141072